iHsaEC21_CLEAN_with_HMPV_VBOF (MSBIDynamics/HMPV-Host-VBOF): 4-hydroxy-2-nonenal detoxification
Organism: an organism or community that the file does not name
3 reactions and 13 genes.
The model file names no subsystems; reactions are grouped by the subsystem or pathway that their identifiers have in BiGG, VMH, KEGG or MetaCyc, so a group may be only a fragment of its pathway.

reaction | equation | compartment | EC | gene rule | PMID
RXN_45_13673: RXN-13673 | 4-hydroxy-2-nonenal + Reduced glutathione ⇌ (glutathion-S-yl)-4-hydroxy-2-nonenal | CCO-CYTOSOL | 2.5.1.18 | MGST3 [HS07009] or GSTK1 [HS02868] or GSTA2 [HS01846] or MGST2 [HS01512] or MGST1 [HS00245] or GSTA5 [G66_31783] or GSTP1 [HS01468] or GSTA3 [HS07329] or GSTA4 [HS10203] or GSTA3 [HS10772] or GSTA1 [G_10221] | -
RXN_45_13675: RXN-13675 | (glutathion-S-yl)-4-hydroxy-2-nonenal + H2O ⇌ S-(4-hydroxy-nonenal-3-yl)-L-cysteinylglycine + glutamate | CCO-CYTOSOL | 3.4.19.13 | GGT5 [HS01949] or GGT1 [HS01957] | -
RXN_45_13677: RXN-13677 | ⇌ | several | 3.4.13.- | ANPEP [HS09457] | -

Genes: GGT5, GGT1, MGST3, GSTK1, GSTA2, MGST2, MGST1, GSTA5, GSTP1, GSTA3, GSTA4, GSTA1, ANPEP